Cardiolipin Biosynthesis CL(i-16:0/17:0/21:0/i-21:0) (PW239634)

Organism: Homo sapiens
Category: Metabolic

Reactions among these elements
1. Dihydroxyacetone phosphate + NADH => Glycerol 3-phosphate + NAD; catalysed by Glycerol-3-phosphate dehydrogenase [NAD(+)], cytoplasmic (GPD1)

Proteins
Glycerol-3-phosphate dehydrogenase [NAD(+)], cytoplasmic (GPD1, P21695); 1-Acyl-sn-glycerol-3-phosphate acyltransferase epsilon (AGPAT5, Q9NUQ2); Phosphatidate cytidylyltransferase 2 (CDS2, O95674); CDP-diacylglycerol--glycerol-3-phosphate 3-phosphatidyltransferase, mitochondrial (PGS1, Q32NB8); Phosphatidylglycerophosphatase and protein-tyrosine phosphatase 1 (PTPMT1, Q8WUK0); Cardiolipin synthase (CRLS1, Q9UJA2); Glycerol-3-phosphate acyltransferase

Genes in the diagram
GPAM

Metabolites
Coenzyme A; Cytidine monophosphate; Cytidine triphosphate; Dihydroxyacetone phosphate; Glycerol 3-phosphate; Heptadecanoyl-CoA; Hydrogen Ion; Isohexadecanoyl-CoA; NAD; NADH; PG(16:0/16:0); Phosphate; Pyrophosphate; Water

Description
Cardiolipin (CL) is an important component of the inner mitochondrial membrane where it constitutes about 20% of the total lipid composition. It is essential for the optimal function of numerous enzymes that are involved in mitochondrial energy metabolism (Wikipedia). Cardiolipin biosynthesis occurs mainly in the mitochondria, but there also exists an alternative synthesis route for CDP-diacylglycerol that takes place in the endoplasmic reticulum. This second route may supplement this pathway. All membrane-localized enzymes are coloured dark green in the image. First, dihydroxyacetone phosphate (or glycerone phosphate) from glycolysis is used by the cytosolic enzyme glycerol-3-phosphate dehydrogenase [NAD(+)] to synthesize sn-glycerol 3-phosphate. Second, the mitochondrial outer membrane enzyme glycerol-3-phosphate acyltransferase esterifies an acyl-group to the sn-1 position of sn-glycerol 3-phosphate to form 1-acyl-sn-glycerol 3-phosphate (lysophosphatidic acid or LPA). Third, the enzyme 1-acyl-sn-glycerol-3-phosphate acyltransferase converts LPA into phosphatidic acid (PA or 1,2-diacyl-sn-glycerol 3-phosphate) by esterifying an acyl-group to the sn-2 position of the glycerol backbone. PA is then transferred to the inner mitochondrial membrane to continue cardiolipin synthesis. Fourth, magnesium-dependent phosphatidate cytidylyltransferase catalyzes the conversion of PA into CDP-diacylglycerol. Fifth, CDP-diacylglycerol--glycerol-3-phosphate 3-phosphatidyltransferase synthesizes phosphatidylglycerophosphate (PGP). Sixth, phosphatidylglycerophosphatase and protein-tyrosine phosphatase dephosphorylates PGP to form phosphatidylglycerol (PG). Last, cardiolipin synthase catalyzes the synthesis of cardiolipin by transferring a phosphatidyl group from a second CDP-diacylglycerol to PG. It requires a divalent metal cation cofactor.

References
PMID 16678169, PMID 21173190, PMID 22409430, PMID 16460752